A KEGG organism pathway
Organism: Citrobacter sp. CFNIH10 (Prokaryotes > Bacteria > Enterobacteria > Citrobacter) (part 4 of 10)
Projected from a reference pathway through KEGG orthologs, so not all of it need apply to this organism.

Reaction sequence 30:
6) Glutarate + 2-Oxoglutarate <=> (S)-2-Hydroxyglutarate + Succinate. Glutarate + 2-Oxoglutarate + Oxygen <=> (S)-2-Hydroxyglutarate + Succinate + CO2 (R12216, EC 1.14.11.64). Catalysed by glutarate dioxygenase: C2U53_29560.
7) (S)-2-Hydroxyglutarate <=> 2-Oxoglutarate. (S)-2-Hydroxyglutarate + Quinone <=> 2-Oxoglutarate + Hydroquinone (R12217, EC 1.1.5.13). Catalysed by (S)-2-hydroxyglutarate dehydrogenase: C2U53_29565.

Reaction sequence 31:
1) D-Fructose 6-phosphate <=> D-Glucosamine 6-phosphate. L-Glutamine + D-Fructose 6-phosphate <=> L-Glutamate + D-Glucosamine 6-phosphate (R00768, EC 2.6.1.16). Catalysed by glutamine---fructose-6-phosphate transaminase (isomerizing): glmS (C2U53_09805).
2) D-Glucosamine 6-phosphate <=> alpha-D-Glucosamine 1-phosphate. alpha-D-Glucosamine 1-phosphate <=> D-Glucosamine 6-phosphate (R02060, EC 5.4.2.10). Catalysed by phosphoglucosamine mutase: C2U53_06570.
3) alpha-D-Glucosamine 1-phosphate <=> N-Acetyl-alpha-D-glucosamine 1-phosphate. Acetyl-CoA + alpha-D-Glucosamine 1-phosphate <=> CoA + N-Acetyl-alpha-D-glucosamine 1-phosphate (R05332, EC 2.3.1.157). Catalysed by bifunctional UDP-N-acetylglucosamine pyrophosphorylase / glucosamine-1-phosphate N-acetyltransferase: glmU (C2U53_09810).
4) N-Acetyl-alpha-D-glucosamine 1-phosphate <=> UDP-N-acetyl-alpha-D-glucosamine. UTP + N-Acetyl-alpha-D-glucosamine 1-phosphate <=> Diphosphate + UDP-N-acetyl-alpha-D-glucosamine (R00416, EC 2.7.7.23). Catalysed by bifunctional UDP-N-acetylglucosamine pyrophosphorylase / glucosamine-1-phosphate N-acetyltransferase: glmU.
5) UDP-N-acetyl-alpha-D-glucosamine <=> UDP-N-acetyl-3-(1-carboxyvinyl)-D-glucosamine. Phosphoenolpyruvate + UDP-N-acetyl-alpha-D-glucosamine <=> UDP-N-acetyl-3-(1-carboxyvinyl)-D-glucosamine + Orthophosphate (R00660, EC 2.5.1.7). Catalysed by UDP-N-acetylglucosamine 1-carboxyvinyltransferase: murA (C2U53_06635).
6) UDP-N-acetyl-3-(1-carboxyvinyl)-D-glucosamine <=> UDP-N-acetylmuramate. UDP-N-acetylmuramate + NAD+ <=> UDP-N-acetyl-3-(1-carboxyvinyl)-D-glucosamine + NADH + H+ (R03191, EC 1.3.1.98). Catalysed by UDP-N-acetylmuramate dehydrogenase: murB (C2U53_11210). Alternatively: UDP-N-acetylmuramate + NADP+ <=> UDP-N-acetyl-3-(1-carboxyvinyl)-D-glucosamine + NADPH + H+ (R03192, EC 1.3.1.98). Catalysed by UDP-N-acetylmuramate dehydrogenase: murB.

Reaction sequence 32:
1) Chorismate <=> Anthranilate. Chorismate + Ammonia <=> Anthranilate + Pyruvate + H2O (R00985, EC 4.1.3.27). Catalysed by anthranilate synthase component I: C2U53_23175; anthranilate synthase/phosphoribosyltransferase: C2U53_23180. Alternatively: Chorismate + L-Glutamine <=> Anthranilate + Pyruvate + L-Glutamate (R00986, EC 4.1.3.27). Catalysed by anthranilate synthase component I: C2U53_23175; anthranilate synthase/phosphoribosyltransferase: C2U53_23180.
2) Anthranilate <=> N-(5-Phospho-D-ribosyl)anthranilate. N-(5-Phospho-D-ribosyl)anthranilate + Diphosphate <=> Anthranilate + 5-Phospho-alpha-D-ribose 1-diphosphate (R01073, EC 2.4.2.18). Catalysed by anthranilate synthase/phosphoribosyltransferase: C2U53_23180.
3) N-(5-Phospho-D-ribosyl)anthranilate <=> 1-(2-Carboxyphenylamino)-1-deoxy-D-ribulose 5-phosphate (R03509, EC 5.3.1.24). Catalysed by indole-3-glycerol phosphate synthase / phosphoribosylanthranilate isomerase: C2U53_23185.
4) 1-(2-Carboxyphenylamino)-1-deoxy-D-ribulose 5-phosphate <=> Indoleglycerol phosphate. 1-(2-Carboxyphenylamino)-1-deoxy-D-ribulose 5-phosphate <=> Indoleglycerol phosphate + CO2 + H2O (R03508, EC 4.1.1.48). Catalysed by indole-3-glycerol phosphate synthase / phosphoribosylanthranilate isomerase: C2U53_23185.
5) Indoleglycerol phosphate <=> L-Tryptophan. L-Serine + Indoleglycerol phosphate <=> L-Tryptophan + D-Glyceraldehyde 3-phosphate + H2O (R02722, EC 4.2.1.20). Catalysed by tryptophan synthase alpha chain: C2U53_23195; tryptophan synthase beta chain: trpB (C2U53_23190).

Reaction sequence 33:
1) L-Glutamine <=> Carbamoyl phosphate. 2 ATP + L-Glutamine + HCO3- + H2O <=> 2 ADP + Orthophosphate + L-Glutamate + Carbamoyl phosphate (R00575, EC 6.3.5.5). Catalysed by carbamoyl-phosphate synthase large subunit: carB (C2U53_04710); carbamoyl-phosphate synthase small subunit: C2U53_04715.
2) Carbamoyl phosphate <=> N-Carbamoyl-L-aspartate. Carbamoyl phosphate + L-Aspartate <=> Orthophosphate + N-Carbamoyl-L-aspartate (R01397, EC 2.1.3.2). Catalysed by aspartate carbamoyltransferase catalytic subunit: C2U53_13055; aspartate carbamoyltransferase regulatory subunit: C2U53_13050.
3) N-Carbamoyl-L-aspartate <=> (S)-Dihydroorotate. (S)-Dihydroorotate + H2O <=> N-Carbamoyl-L-aspartate (R01993, EC 3.5.2.3). Catalysed by dihydroorotase: C2U53_12965, C2U53_20320.
4) (S)-Dihydroorotate <=> Orotate. (S)-Dihydroorotate + Quinone <=> Orotate + Hydroquinone (R01868, EC 1.3.5.2). Catalysed by dihydroorotate dehydrogenase: C2U53_19400.
5) Orotate + 5-Phospho-alpha-D-ribose 1-diphosphate <=> Orotidine 5'-phosphate. Orotidine 5'-phosphate + Diphosphate <=> Orotate + 5-Phospho-alpha-D-ribose 1-diphosphate (R01870, EC 2.4.2.10). Catalysed by orotate phosphoribosyltransferase: C2U53_09065.
6) Orotidine 5'-phosphate <=> UMP. Orotidine 5'-phosphate <=> UMP + CO2 (R00965, EC 4.1.1.23). Catalysed by orotidine-5'-phosphate decarboxylase: C2U53_23075.

Reaction sequence 34:
1) Acetyl-CoA + Oxaloacetate <=> Citrate. Reaction R00351 (gltA, C2U53_15240), as in step 1 of reaction sequence 4.
2) Citrate <=> cis-Aconitate. Reaction R01325 (acnA, acnB), as in step 2 of reaction sequence 4.
3) cis-Aconitate <=> Isocitrate. Reaction R01900 (acnA, acnB), as in step 2 of reaction sequence 4.
4) Isocitrate <=> Glyoxylate. Isocitrate <=> Succinate + Glyoxylate (R00479, EC 4.1.3.1). Catalysed by isocitrate/methylisocitrate lyase: C2U53_11440.
5) Acetyl-CoA + Glyoxylate <=> (S)-Malate. (S)-Malate + CoA <=> Acetyl-CoA + H2O + Glyoxylate (R00472, EC 2.3.3.9). Catalysed by malate synthase: C2U53_11435.
6) (S)-Malate <=> Oxaloacetate. Reaction R00342 (C2U53_06850), as in step 10 of reaction sequence 4.

Reaction sequence 35:
1) UDP-glucose <=> UDP-glucuronate. UDP-glucose + H2O + 2 NAD+ <=> UDP-glucuronate + 2 NADH + 2 H+ (R00286, EC 1.1.1.22). Catalysed by UDPglucose 6-dehydrogenase: C2U53_26205.
2) UDP-glucuronate <=> UDP-L-Ara4O. UDP-glucuronate + NAD+ <=> UDP-L-Ara4O + CO2 + NADH + H+ (R07658, EC 1.1.1.305). Catalysed by UDP-4-amino-4-deoxy-L-arabinose formyltransferase / UDP-glucuronic acid dehydrogenase (UDP-4-keto-hexauronic acid decarboxylating): C2U53_27260.
3) UDP-L-Ara4O <=> UDP-L-Ara4N. UDP-L-Ara4O + L-Glutamate <=> UDP-L-Ara4N + 2-Oxoglutarate (R07659, EC 2.6.1.87). Catalysed by UDP-4-amino-4-deoxy-L-arabinose-oxoglutarate aminotransferase: C2U53_27250.
4) UDP-L-Ara4N <=> UDP-L-Ara4FN. 10-Formyltetrahydrofolate + UDP-L-Ara4N <=> Tetrahydrofolate + UDP-L-Ara4FN (R07660, EC 2.1.2.13). Catalysed by UDP-4-amino-4-deoxy-L-arabinose formyltransferase / UDP-glucuronic acid dehydrogenase (UDP-4-keto-hexauronic acid decarboxylating): C2U53_27260.
5) UDP-L-Ara4FN <=> Undecaprenyl phosphate alpha-L-Ara4FN. UDP-L-Ara4FN + di-trans,poly-cis-Undecaprenyl phosphate <=> Undecaprenyl phosphate alpha-L-Ara4FN + UDP (R07661, EC 2.4.2.53). Catalysed by undecaprenyl-phosphate 4-deoxy-4-formamido-L-arabinose transferase: C2U53_27255.
6) Undecaprenyl phosphate alpha-L-Ara4FN <=> Undecaprenyl phosphate alpha-L-Ara4N. Undecaprenyl phosphate alpha-L-Ara4FN + H2O <=> Undecaprenyl phosphate alpha-L-Ara4N + Formate (R07662, EC 3.5.1.-). Catalysed by undecaprenyl phosphate-alpha-L-ara4FN deformylase: C2U53_27265.

Reaction sequence 36:
1) UDP <=> dUDP. Reaction R02018 (C2U53_27160, C2U53_29650, C2U53_27165, nrdF), as in step 7 of reaction sequence 21.
2) dUDP <=> dUTP. Reaction R02331 (C2U53_28910), as in step 8 of reaction sequence 21.
3) dUTP <=> dUMP. dUTP + H2O <=> dUMP + Diphosphate (R02100, EC 3.6.1.23). Catalysed by dUTP diphosphatase: C2U53_09055.
4) dUMP <=> dTMP. dUMP + 5,10-Methylenetetrahydrofolate <=> Dihydrofolate + dTMP (R02101, EC 2.1.1.45). Catalysed by thymidylate synthase: C2U53_14630.
5) dTMP <=> dTDP. ATP + dTMP <=> ADP + dTDP (R02094, EC 2.7.4.9). Catalysed by dTMP kinase: C2U53_20515.
6) dTDP <=> dTTP. ATP + dTDP <=> ADP + dTTP (R02093, EC 2.7.4.6). Catalysed by nucleoside-diphosphate kinase: C2U53_28910.

Reaction sequence 37 (genes listed for only part of it):
1) AMP <=> IMP. Reaction R00181. No gene is listed for this step.
2) IMP <=> Inosine. IMP + H2O <=> Inosine + Orthophosphate (R01126, EC 3.1.3.5, 3.1.3.-). Catalysed by 5'-nucleotidase: C2U53_16890; 5'/3'-nucleotidase: C2U53_15050; 5'-nucleotidase / UDP-sugar diphosphatase: ushA (C2U53_16055); GMP/IMP 5'-nucleotidase: C2U53_07605.
3) From the substrate of step 1: AMP <=> Adenosine. AMP + H2O <=> Adenosine + Orthophosphate (R00183, EC 3.1.3.5). Catalysed by 5'-nucleotidase: C2U53_16890; 5'/3'-nucleotidase: C2U53_15050; 5'-nucleotidase / UDP-sugar diphosphatase: ushA.
4) Adenosine <=> Inosine. Adenosine + H2O <=> Inosine + Ammonia (R01560, EC 3.5.4.4). Catalysed by adenosine deaminase: C2U53_21705; purine-nucleoside/S-methyl-5'-thioadenosine phosphorylase / adenosine deaminase: C2U53_29300.
5) Inosine <=> Hypoxanthine. Inosine + Orthophosphate <=> Hypoxanthine + alpha-D-Ribose 1-phosphate (R01863, EC 2.4.2.1). Catalysed by purine-nucleoside phosphorylase: C2U53_28385; purine-nucleoside phosphorylase: deoD (C2U53_13840); purine-nucleoside/S-methyl-5'-thioadenosine phosphorylase / adenosine deaminase: C2U53_29300; purine/pyrimidine-nucleoside phosphorylase: C2U53_15495.
6) Hypoxanthine <=> Xanthine. Hypoxanthine + NAD+ + H2O <=> Xanthine + NADH + H+ (R01768, EC 1.17.1.4). Catalysed by xanthine dehydrogenase molybdenum-binding subunit: C2U53_14120; xanthine dehydrogenase FAD-binding subunit: C2U53_14115; xanthine dehydrogenase iron-sulfur-binding subunit: C2U53_14110.
7) Xanthine <=> Urate. Xanthine + NAD+ + H2O <=> Urate + NADH + H+ (R02103, EC 1.17.1.4). Catalysed by xanthine dehydrogenase molybdenum-binding subunit: C2U53_14120; xanthine dehydrogenase FAD-binding subunit: C2U53_14115; xanthine dehydrogenase iron-sulfur-binding subunit: C2U53_14110.

Reaction sequence 38:
1) L-Glutamate <=> N-Acetyl-L-glutamate. Acetyl-CoA + L-Glutamate <=> CoA + N-Acetyl-L-glutamate (R00259, EC 2.3.1.1). Catalysed by amino-acid N-acetyltransferase: C2U53_14675.
2) N-Acetyl-L-glutamate <=> N-Acetyl-L-glutamate 5-phosphate. ATP + N-Acetyl-L-glutamate <=> ADP + N-Acetyl-L-glutamate 5-phosphate (R02649, EC 2.7.2.8). Catalysed by acetylglutamate kinase: argB (C2U53_11100).
3) N-Acetyl-L-glutamate 5-phosphate <=> N-Acetyl-L-glutamate 5-semialdehyde. N-Acetyl-L-glutamate 5-semialdehyde + Orthophosphate + NADP+ <=> N-Acetyl-L-glutamate 5-phosphate + NADPH + H+ (R03443, EC 1.2.1.38). Catalysed by N-acetyl-gamma-glutamyl-phosphate reductase: C2U53_11095.
4) N-Acetyl-L-glutamate 5-semialdehyde <=> N-Acetylornithine. N-Acetylornithine + 2-Oxoglutarate <=> N-Acetyl-L-glutamate 5-semialdehyde + L-Glutamate (R02283, EC 2.6.1.11). Catalysed by acetylornithine/N-succinyldiaminopimelate aminotransferase: C2U53_07470.
5) N-Acetylornithine <=> L-Ornithine. N-Acetylornithine + H2O <=> Acetate + L-Ornithine (R00669, EC 3.5.1.16). Catalysed by acetylornithine deacetylase: C2U53_11090.

Reaction sequence 39:
1) IMP <=> Xanthosine 5'-phosphate. IMP + NAD+ + H2O <=> Xanthosine 5'-phosphate + NADH + H+ (R01130, EC 1.1.1.205). Catalysed by IMP dehydrogenase: C2U53_28840.
2) Xanthosine 5'-phosphate <=> GMP. ATP + Xanthosine 5'-phosphate + Ammonia <=> AMP + Diphosphate + GMP (R01230, EC 6.3.5.2). Catalysed by GMP synthase (glutamine-hydrolysing): C2U53_28465, guaA (C2U53_28835). Alternatively: ATP + Xanthosine 5'-phosphate + L-Glutamine + H2O <=> AMP + Diphosphate + GMP + L-Glutamate (R01231, EC 6.3.5.2). Catalysed by GMP synthase (glutamine-hydrolysing): C2U53_28465, guaA.
3) GMP <=> GDP. ATP + GMP <=> ADP + GDP (R00332, EC 2.7.4.8). Catalysed by guanylate kinase: C2U53_09220.
4) GDP <=> GTP. ATP + GDP <=> ADP + GTP (R00330, EC 2.7.4.6). Catalysed by nucleoside-diphosphate kinase: C2U53_28910.

Reaction sequence 40:
1) UMP <=> UDP. ATP + UMP <=> ADP + UDP (R00158, EC 2.7.4.22). Catalysed by uridylate kinase: C2U53_04030.
2) UDP <=> UTP. ATP + UDP <=> ADP + UTP (R00156, EC 2.7.4.6). Catalysed by nucleoside-diphosphate kinase: C2U53_28910.
3) UTP <=> CTP. ATP + UTP + Ammonia <=> ADP + Orthophosphate + CTP (R00571, EC 6.3.4.2). Catalysed by CTP synthase: pyrG (C2U53_14905). Alternatively: ATP + UTP + L-Glutamine + H2O <=> ADP + Orthophosphate + CTP + L-Glutamate (R00573, EC 6.3.4.2). Catalysed by CTP synthase: pyrG.
4) CTP <=> CDP. ATP + CDP <=> ADP + CTP (R00570, EC 2.7.4.6). Catalysed by nucleoside-diphosphate kinase: C2U53_28910.

Reaction sequence 41:
1) D-Glucuronate <=> D-Fructuronate (R01482, EC 5.3.1.12). Catalysed by glucuronate isomerase: C2U53_06170.
2) D-Fructuronate <=> D-Mannonate. D-Mannonate + NAD+ <=> D-Fructuronate + NADH + H+ (R02454, EC 1.1.1.57). Catalysed by fructuronate reductase: C2U53_21925.
3) D-Mannonate <=> 2-Dehydro-3-deoxy-D-gluconate. D-Mannonate <=> 2-Dehydro-3-deoxy-D-gluconate + H2O (R05606, EC 4.2.1.8). Catalysed by mannonate dehydratase: uxuA (C2U53_26835); mannonate dehydratase: C2U53_21915.
4) 2-Dehydro-3-deoxy-D-gluconate <=> 2-Dehydro-3-deoxy-6-phospho-D-gluconate. ATP + 2-Dehydro-3-deoxy-D-gluconate <=> ADP + 2-Dehydro-3-deoxy-6-phospho-D-gluconate (R01541, EC 2.7.1.45). Catalysed by 2-dehydro-3-deoxygluconokinase: C2U53_08485, C2U53_08660.
5) 2-Dehydro-3-deoxy-6-phospho-D-gluconate <=> Pyruvate + D-Glyceraldehyde 3-phosphate. 2-Dehydro-3-deoxy-6-phospho-D-gluconate <=> D-Glyceraldehyde 3-phosphate + Pyruvate (R05605, EC 4.1.2.14). Catalysed by 2-dehydro-3-deoxyphosphogluconate aldolase / (4S)-4-hydroxy-2-oxoglutarate aldolase: C2U53_24330; 2-dehydro-3-deoxy-phosphogluconate aldolase: C2U53_09380.

Reaction sequence 42:
1) Sedoheptulose 7-phosphate <=> D-glycero-beta-D-manno-Heptose 7-phosphate (R05645, EC 5.3.1.28). Catalysed by D-sedoheptulose 7-phosphate isomerase: gmhA (C2U53_03775).
2) D-glycero-beta-D-manno-Heptose 7-phosphate <=> D-glycero-beta-D-manno-Heptose 1,7-bisphosphate. ATP + D-glycero-beta-D-manno-Heptose 7-phosphate <=> ADP + D-glycero-beta-D-manno-Heptose 1,7-bisphosphate (R05646, EC 2.7.1.167). Catalysed by D-beta-D-heptose 7-phosphate kinase / D-beta-D-heptose 1-phosphate adenosyltransferase: C2U53_05755.
3) D-glycero-beta-D-manno-Heptose 1,7-bisphosphate <=> D-glycero-beta-D-manno-Heptose 1-phosphate. D-glycero-beta-D-manno-Heptose 1,7-bisphosphate + H2O <=> D-glycero-beta-D-manno-Heptose 1-phosphate + Orthophosphate (R05647, EC 3.1.3.82). Catalysed by D-glycero-D-manno-heptose 1,7-bisphosphate phosphatase: C2U53_03870.
4) D-glycero-beta-D-manno-Heptose 1-phosphate <=> ADP-D-glycero-beta-D-manno-heptose. ATP + D-glycero-beta-D-manno-Heptose 1-phosphate <=> Diphosphate + ADP-D-glycero-beta-D-manno-heptose (R05644, EC 2.7.7.70). Catalysed by D-beta-D-heptose 7-phosphate kinase / D-beta-D-heptose 1-phosphate adenosyltransferase: C2U53_05755.
5) ADP-D-glycero-beta-D-manno-heptose <=> ADP-L-glycero-beta-D-manno-heptose (R05176, EC 5.1.3.20). Catalysed by ADP-L-glycero-D-manno-heptose 6-epimerase: C2U53_08950.

Reaction sequence 43:
1) L-Aspartate <=> Iminoaspartate. L-Aspartate + Oxygen <=> Iminoaspartate + Hydrogen peroxide (R00481, EC 1.4.3.16). Catalysed by L-aspartate oxidase: C2U53_29215.
2) Iminoaspartate <=> Quinolinate. Quinolinate + 2 H2O + Orthophosphate <=> Iminoaspartate + Glycerone phosphate (R04292, EC 2.5.1.72). Catalysed by quinolinate synthase: C2U53_17350.
3) Quinolinate <=> Nicotinate D-ribonucleotide. Nicotinate D-ribonucleotide + Diphosphate + CO2 <=> Quinolinate + 5-Phospho-alpha-D-ribose 1-diphosphate (R03348, EC 2.4.2.19). Catalysed by nicotinate-nucleotide pyrophosphorylase (carboxylating): C2U53_04345.
4) Nicotinate D-ribonucleotide <=> Deamino-NAD+. ATP + Nicotinate D-ribonucleotide <=> Diphosphate + Deamino-NAD+ (R03005, EC 2.7.7.1, 2.7.7.18). Catalysed by nicotinate-nucleotide adenylyltransferase: C2U53_16765; HTH-type transcriptional regulator, transcriptional repressor of NAD biosynthesis genes: C2U53_13865.
5) Deamino-NAD+ <=> NAD+. ATP + Deamino-NAD+ + Ammonia <=> AMP + Diphosphate + NAD+ (R00189, EC 6.3.1.5). Catalysed by NAD+ synthase: nadE (C2U53_21025).

Reaction sequence 44:
1) L-Valine <=> 3-Methyl-2-oxobutanoic acid. Reaction R01214 (C2U53_10015), as in step 5 of reaction sequence 7.
2) 3-Methyl-2-oxobutanoic acid <=> 2-Dehydropantoate. 5,10-Methylenetetrahydrofolate + 3-Methyl-2-oxobutanoic acid + H2O <=> Tetrahydrofolate + 2-Dehydropantoate (R01226, EC 2.1.2.11). Catalysed by 3-methyl-2-oxobutanoate hydroxymethyltransferase: panB (C2U53_04175).
3) 2-Dehydropantoate <=> (R)-Pantoate. (R)-Pantoate + NADP+ <=> 2-Dehydropantoate + NADPH + H+ (R02472, EC 1.1.1.169). Catalysed by 2-dehydropantoate 2-reductase: C2U53_15735.
4) New starting compound: L-Aspartate <=> beta-Alanine. L-Aspartate <=> beta-Alanine + CO2 (R00489, EC 4.1.1.11). Catalysed by aspartate 1-decarboxylase: panD (C2U53_04185).
5) (R)-Pantoate + beta-Alanine <=> Pantothenate. ATP + (R)-Pantoate + beta-Alanine <=> AMP + Diphosphate + Pantothenate (R02473, EC 6.3.2.1). Catalysed by pantoate--beta-alanine ligase: C2U53_04180.

Reaction sequence 45:
1) Pantothenate <=> D-4'-Phosphopantothenate. ATP + Pantothenate <=> ADP + D-4'-Phosphopantothenate (R03018, EC 2.7.1.33). Catalysed by type I pantothenate kinase: C2U53_11220.
2) D-4'-Phosphopantothenate <=> (R)-4'-Phosphopantothenoyl-L-cysteine. CTP + D-4'-Phosphopantothenate + L-Cysteine <=> CMP + Diphosphate + (R)-4'-Phosphopantothenoyl-L-cysteine (R04231, EC 6.3.2.5). Catalysed by phosphopantothenoylcysteine decarboxylase / phosphopantothenate---cysteine ligase: coaBC (C2U53_09050).
3) (R)-4'-Phosphopantothenoyl-L-cysteine <=> Pantetheine 4'-phosphate. (R)-4'-Phosphopantothenoyl-L-cysteine <=> Pantetheine 4'-phosphate + CO2 (R03269, EC 4.1.1.36). Catalysed by phosphopantothenoylcysteine decarboxylase / phosphopantothenate---cysteine ligase: coaBC.
4) Pantetheine 4'-phosphate <=> Dephospho-CoA. ATP + Pantetheine 4'-phosphate <=> Diphosphate + Dephospho-CoA (R03035, EC 2.7.7.3). Catalysed by pantetheine-phosphate adenylyltransferase: C2U53_09025.
5) Dephospho-CoA <=> CoA. ATP + Dephospho-CoA <=> ADP + CoA (R00130, EC 2.7.1.24). Catalysed by dephospho-CoA kinase: C2U53_04370.

Reaction sequence 46:
1) Pimeloyl-[acyl-carrier protein] <=> 8-Amino-7-oxononanoate. Pimeloyl-[acyl-carrier protein] + L-Alanine <=> 8-Amino-7-oxononanoate + Acyl-carrier protein + CO2 (R10124, EC 2.3.1.47). Catalysed by 8-amino-7-oxononanoate synthase: bioF (C2U53_17520), C2U53_19955.
2) New starting compound: Pimeloyl-CoA <=> 8-Amino-7-oxononanoate. Pimeloyl-CoA + L-Alanine <=> 8-Amino-7-oxononanoate + CoA + CO2 (R03210, EC 2.3.1.47). Catalysed by 8-amino-7-oxononanoate synthase: bioF, C2U53_19955.
3) 8-Amino-7-oxononanoate <=> 7,8-Diaminononanoate. S-Adenosyl-L-methionine + 8-Amino-7-oxononanoate <=> S-Adenosyl-4-methylthio-2-oxobutanoate + 7,8-Diaminononanoate (R03231, EC 2.6.1.62). Catalysed by adenosylmethionine---8-amino-7-oxononanoate aminotransferase: C2U53_17510.
4) 7,8-Diaminononanoate <=> Dethiobiotin. ATP + 7,8-Diaminononanoate + CO2 <=> ADP + Orthophosphate + Dethiobiotin (R03182, EC 6.3.3.3). Catalysed by dethiobiotin synthetase: bioD (C2U53_17530), C2U53_21845.
5) Dethiobiotin <=> Biotin. Dethiobiotin + Sulfur donor + 2 S-Adenosyl-L-methionine + 2 e- + 2 H+ <=> Biotin + 2 L-Methionine + 2 5'-Deoxyadenosine (R01078, EC 2.8.1.6). Catalysed by biotin synthase: C2U53_17515.

Reaction sequence 47:
1) D-Galactonate <=> 2-Dehydro-3-deoxy-D-galactonate. D-Galactonate <=> 2-Dehydro-3-deoxy-D-galactonate + H2O (R03033, EC 4.2.1.6). Catalysed by galactonate dehydratase: C2U53_09640.
2) 2-Dehydro-3-deoxy-D-galactonate <=> 2-Dehydro-3-deoxy-6-phospho-D-galactonate. ATP + 2-Dehydro-3-deoxy-D-galactonate <=> ADP + 2-Dehydro-3-deoxy-6-phospho-D-galactonate (R03387, EC 2.7.1.58). Catalysed by 2-dehydro-3-deoxygalactonokinase: C2U53_09650.
3) 2-Dehydro-3-deoxy-6-phospho-D-galactonate <=> D-Glyceraldehyde 3-phosphate. 2-Dehydro-3-deoxy-6-phospho-D-galactonate <=> Pyruvate + D-Glyceraldehyde 3-phosphate (R01064, EC 4.1.2.21). Catalysed by 2-dehydro-3-deoxyphosphogalactonate aldolase: C2U53_09645.
4) D-Glyceraldehyde 3-phosphate <=> 3-Phospho-D-glyceroyl phosphate. Reaction R01061 (C2U53_20875, gap), as in step 6 of reaction sequence 11.
5) 3-Phospho-D-glyceroyl phosphate <=> 3-Phospho-D-glycerate. Reaction R01512 (C2U53_05015), as in step 7 of reaction sequence 11.

Reaction sequence 48:
1) Nitrate <=> Nitrite. Nitrite + Acceptor + H2O <=> Nitrate + Reduced acceptor (R00798, EC 1.7.99.-). Catalysed by nitrate reductase / nitrite oxidoreductase, alpha subunit: C2U53_22270, C2U53_23385; nitrate reductase / nitrite oxidoreductase, beta subunit: narH (C2U53_22275), narH (C2U53_23380); nitrate reductase gamma subunit: narI (C2U53_22285), narI (C2U53_23370); nitrate reductase (cytochrome): C2U53_27010; nitrate reductase (cytochrome), electron transfer subunit: napB (C2U53_26995). Alternatively: Nitrate + Hydroquinone <=> Nitrite + Quinone + H2O (R09497, EC 1.7.5.1). Catalysed by nitrate reductase / nitrite oxidoreductase, alpha subunit: C2U53_22270, C2U53_23385; nitrate reductase / nitrite oxidoreductase, beta subunit: narH; nitrate reductase gamma subunit: narI. Alternatively: 2 Ferrocytochrome + Nitrate <=> 2 Ferricytochrome + Nitrite + H2O (R03071, EC 1.9.6.1). Catalysed by nitrate reductase (cytochrome): C2U53_27010.
2) Nitrite <=> Ammonia. Ammonia + 3 NAD+ + 2 H2O <=> Nitrite + 3 NADH + 3 H+ (R00787, EC 1.7.1.15). Catalysed by nitrite reductase (NADH) large subunit: C2U53_07500; nitrite reductase (NADH) small subunit: nirD (C2U53_07505). Alternatively: Ammonia + 2 H2O + 6 Ferricytochrome c <=> Nitrite + 6 Ferrocytochrome c + 6 H+ (R05712, EC 1.7.2.2). Catalysed by nitrite reductase (cytochrome c-552): nrfA (C2U53_11985).

Reaction sequence 49:
1) D-Galacturonate <=> D-Tagaturonate (R01983, EC 5.3.1.12). Catalysed by glucuronate isomerase: C2U53_06170.
2) D-Tagaturonate <=> D-Altronate. D-Altronate + NAD+ <=> D-Tagaturonate + NADH + H+ (R02555, EC 1.1.1.58). Catalysed by tagaturonate reductase: C2U53_22075.
3) D-Altronate <=> 2-Dehydro-3-deoxy-D-gluconate. D-Altronate <=> 2-Dehydro-3-deoxy-D-gluconate + H2O (R01540, EC 4.2.1.7). Catalysed by altronate hydrolase: C2U53_06165.
4) 2-Dehydro-3-deoxy-D-gluconate <=> 2-Dehydro-3-deoxy-6-phospho-D-gluconate. Reaction R01541 (C2U53_08485, C2U53_08660), as in step 4 of reaction sequence 41.
5) 2-Dehydro-3-deoxy-6-phospho-D-gluconate <=> Pyruvate + D-Glyceraldehyde 3-phosphate. Reaction R05605 (C2U53_24330, C2U53_09380), as in step 5 of reaction sequence 41.

Reaction sequence 50:
1) L-Arginine <=> N2-Succinyl-L-arginine. Succinyl-CoA + L-Arginine <=> CoA + N2-Succinyl-L-arginine (R00832, EC 2.3.1.109). Catalysed by arginine N-succinyltransferase: C2U53_20990.
2) N2-Succinyl-L-arginine <=> N2-Succinyl-L-ornithine. N2-Succinyl-L-arginine + 2 H2O <=> N2-Succinyl-L-ornithine + CO2 + 2 Ammonia (R04189, EC 3.5.3.23). Catalysed by succinylarginine dihydrolase: astB (C2U53_21000).
3) N2-Succinyl-L-ornithine <=> N-Succinyl-L-glutamate 5-semialdehyde. N2-Succinyl-L-ornithine + 2-Oxoglutarate <=> N-Succinyl-L-glutamate 5-semialdehyde + L-Glutamate (R04217, EC 2.6.1.81). Catalysed by succinylornithine aminotransferase: C2U53_20985.
4) N-Succinyl-L-glutamate 5-semialdehyde <=> N-Succinyl-L-glutamate. N-Succinyl-L-glutamate 5-semialdehyde + NAD+ + H2O <=> N-Succinyl-L-glutamate + NADH + H+ (R05049, EC 1.2.1.71). Catalysed by succinylglutamic semialdehyde dehydrogenase: astD (C2U53_20995).
5) N-Succinyl-L-glutamate <=> L-Glutamate. N-Succinyl-L-glutamate + H2O <=> L-Glutamate + Succinate (R00411, EC 3.5.1.96). Catalysed by succinylglutamate desuccinylase: astE (C2U53_21005).

Reaction sequence 51:
1) GTP <=> (8S)-3',8-Cyclo-7,8-dihydroguanosine 5'-triphosphate. GTP + S-Adenosyl-L-methionine + Reduced acceptor <=> (8S)-3',8-Cyclo-7,8-dihydroguanosine 5'-triphosphate + 5'-Deoxyadenosine + L-Methionine + Acceptor (R09394, EC 4.1.99.22). Catalysed by GTP 3',8-cyclase: C2U53_17545.
2) (8S)-3',8-Cyclo-7,8-dihydroguanosine 5'-triphosphate <=> Precursor Z. (8S)-3',8-Cyclo-7,8-dihydroguanosine 5'-triphosphate + H2O <=> Precursor Z + Diphosphate (R11372, EC 4.6.1.17). Catalysed by cyclic pyranopterin monophosphate synthase: moaC (C2U53_17555).
3) Precursor Z <=> Molybdopterin. Precursor Z + 2 Thiocarboxy-[sulfur-carrier protein] <=> Molybdopterin + 2 Sulfur-carrier protein (R09395, EC 2.8.1.12). Catalysed by molybdopterin synthase catalytic subunit: C2U53_17565.
4) Molybdopterin <=> Adenylated molybdopterin. ATP + Molybdopterin <=> Diphosphate + Adenylated molybdopterin (R09726, EC 2.7.7.75). Catalysed by molybdopterin adenylyltransferase: moaB (C2U53_17550); molybdopterin adenylyltransferase: C2U53_04860.
5) Adenylated molybdopterin <=> Molybdoenzyme molybdenum cofactor. Adenylated molybdopterin + Molybdate <=> Molybdoenzyme molybdenum cofactor + AMP + H2O (R09735, EC 2.10.1.1). Catalysed by molybdopterin molybdotransferase: C2U53_18305.

Reaction sequence 52:
1) IMP <=> N6-(1,2-Dicarboxyethyl)-AMP. GTP + IMP + L-Aspartate <=> GDP + Orthophosphate + N6-(1,2-Dicarboxyethyl)-AMP (R01135, EC 6.3.4.4). Catalysed by adenylosuccinate synthase: purA (C2U53_12685).
2) N6-(1,2-Dicarboxyethyl)-AMP <=> AMP. N6-(1,2-Dicarboxyethyl)-AMP <=> Fumarate + AMP (R01083, EC 4.3.2.2). Catalysed by adenylosuccinate lyase: C2U53_20700.
3) AMP <=> ADP. ATP + AMP <=> 2 ADP (R00127, EC 2.7.4.3). Catalysed by adenylate kinase: C2U53_16025.
4) ADP <=> ATP. ATP + NDP <=> ADP + Nucleoside triphosphate (R00331, EC 2.7.4.6). Catalysed by nucleoside-diphosphate kinase: C2U53_28910.

Reaction sequence 53:
1) L-Arginine <=> Agmatine. L-Arginine <=> Agmatine + CO2 (R00566, EC 4.1.1.19). Catalysed by arginine decarboxylase: C2U53_12190; arginine decarboxylase: C2U53_05075.
2) Agmatine <=> Putrescine. Agmatine + H2O <=> Putrescine + Urea (R01157, EC 3.5.3.11). Catalysed by agmatinase: speB (C2U53_05070).
3) New starting compound: S-Adenosyl-L-methionine <=> S-Adenosylmethioninamine. S-Adenosyl-L-methionine + H+ <=> S-Adenosylmethioninamine + CO2 (R00178, EC 4.1.1.50). Catalysed by S-adenosylmethionine decarboxylase: C2U53_04245.
4) S-Adenosylmethioninamine + Putrescine <=> Spermidine. S-Adenosylmethioninamine + Putrescine <=> 5'-Methylthioadenosine + Spermidine (R01920, EC 2.5.1.16). Catalysed by spermidine synthase: C2U53_04240.

Reaction sequence 54:
1) D-Ribulose 5-phosphate <=> D-Arabinose 5-phosphate. D-Arabinose 5-phosphate <=> D-Ribulose 5-phosphate (R01530, EC 5.3.1.13). Catalysed by arabinose-5-phosphate isomerase: C2U53_06675.
2) D-Arabinose 5-phosphate <=> 3-Deoxy-D-manno-octulosonate 8-phosphate. 3-Deoxy-D-manno-octulosonate 8-phosphate + Orthophosphate <=> Phosphoenolpyruvate + D-Arabinose 5-phosphate + H2O (R03254, EC 2.5.1.55). Catalysed by 2-dehydro-3-deoxyphosphooctonate aldolase (KDO 8-P synthase): C2U53_23440.
3) 3-Deoxy-D-manno-octulosonate 8-phosphate <=> 3-Deoxy-D-manno-octulosonate. 3-Deoxy-D-manno-octulosonate 8-phosphate + H2O <=> 3-Deoxy-D-manno-octulosonate + Orthophosphate (R03350, EC 3.1.3.45). Catalysed by 3-deoxy-D-manno-octulosonate 8-phosphate phosphatase (KDO 8-P phosphatase): C2U53_06680.
4) 3-Deoxy-D-manno-octulosonate <=> CMP-3-deoxy-D-manno-octulosonate. CTP + 3-Deoxy-D-manno-octulosonate <=> Diphosphate + CMP-3-deoxy-D-manno-octulosonate (R03351, EC 2.7.7.38). Catalysed by 3-deoxy-manno-octulosonate cytidylyltransferase (CMP-KDO synthetase): C2U53_18975.

Reaction sequence 55 (genes listed for only part of it):
1) L-Histidine <=> Urocanate. L-Histidine <=> Urocanate + Ammonia (R01168, EC 4.3.1.3). Catalysed by histidine ammonia-lyase: C2U53_09760, hutH (C2U53_17500).
2) Urocanate <=> 4-Imidazolone-5-propanoate. 4-Imidazolone-5-propanoate <=> Urocanate + H2O (R02914, EC 4.2.1.49). Catalysed by urocanate hydratase: hutU (C2U53_17495).
3) 4-Imidazolone-5-propanoate <=> N-Formimino-L-glutamate. 4-Imidazolone-5-propanoate + H2O <=> N-Formimino-L-glutamate (R02288, EC 3.5.2.7). Catalysed by imidazolonepropionase: C2U53_17480.
4) N-Formimino-L-glutamate <=> N-Formyl-L-glutamate. Reaction R02286. No gene is listed for this step.
5) N-Formyl-L-glutamate <=> L-Glutamate. Reaction R00525. No gene is listed for this step.
* Alternative to steps 4-5: N-Formimino-L-glutamate <=> L-Glutamate. N-Formimino-L-glutamate + H2O <=> L-Glutamate + Formamide (R02285, EC 3.5.3.8). Catalysed by formiminoglutamase: C2U53_17485.

Reaction sequence 56:
1) Sulfate <=> Adenylyl sulfate. ATP + Sulfate <=> Diphosphate + Adenylyl sulfate (R00529, EC 2.7.7.4). Catalysed by sulfate adenylyltransferase subunit 1: C2U53_15015; sulfate adenylyltransferase subunit 2: C2U53_15010.
2) Adenylyl sulfate <=> 3'-Phosphoadenylyl sulfate. ATP + Adenylyl sulfate <=> ADP + 3'-Phosphoadenylyl sulfate (R00509, EC 2.7.1.25). Catalysed by adenylylsulfate kinase: cysC (C2U53_15020).
3) 3'-Phosphoadenylyl sulfate <=> Sulfite. Thioredoxin + 3'-Phosphoadenylyl sulfate <=> Thioredoxin disulfide + Sulfite + Adenosine 3',5'-bisphosphate (R02021, EC 1.8.4.8). Catalysed by phosphoadenosine phosphosulfate reductase: C2U53_15000.

This pathway is Metabolic pathways - Citrobacter sp. CFNIH10.
KEGG pathway cir01100
